SRR9274651.asm1 (Gibbons-Lab/2021_microbiome_course_data): Murein Biosynthesis
Organism: an organism or community that the file does not name
6 reactions and 5 genes.
The model file names no subsystems; reactions are grouped by the subsystem or pathway that their identifiers have in BiGG, VMH, KEGG or MetaCyc, so a group may be only a fragment of its pathway.

1. N-Acetylneuraminate pyruvate-lyase (ACNPLYS), EC 2.5.1.56
   N-Acetyl-D-mannosamine + H2O + Phosphoenolpyruvate <-> N-Acetylneuraminate + Phosphate  (cytosol)
   Rhea 19273, 19274; KEGG R01804; MetaNetX MNXR95297

2. Murein D,D-carboxypeptidase (murein5p3p) (periplasm) (MDDCP5pp), EC 3.4.16.4
   H2O + Two linked disacharide pentapeptide and tripeptide murein units (uncrosslinked, middle of chain) -> D-Alanine + Two linked disacharide tetrapeptide and tripeptide murein units (uncrosslinked, middle of chain)  (periplasm)
   MetaNetX MNXR143209

3. Murein polymerizing transglycosylase (MPTG)
   2 Undecaprenyl-diphospho-N-acetylmuramoyl-(N-acetylglucosamine)-L-ala-D-glu-meso-2,6-diaminopimeloyl-D-ala-D-ala [cytosol] -> 2 H+ [cytosol] + Two linked disacharide pentapeptide murein units (uncrosslinked, middle of chain) [periplasm] + 2 Undecaprenyl diphosphate [cytosol]
   Genes: k141_10_131 or k141_10_136 or k141_1_286 or k141_8_9 or (k141_10_131 and k141_1_286) or (k141_10_131 and k141_8_9)
   MetaNetX MNXR143249

4. Murein crosslinking transpeptidase 1A:(A2pm->D-ala) (periplasm) (MCTP1App)
   Two linked disacharide pentapeptide murein units (uncrosslinked, middle of chain) -> D-Alanine + Two disacharide linked murein units, pentapeptide crosslinked tetrapeptide (A2pm->D-ala) (middle of chain)  (periplasm)
   Genes: k141_10_136 or k141_1_163 or k141_1_286 or k141_8_9 or (k141_1_163 and k141_8_9)
   MetaNetX MNXR101426

5. Murein L,D-carboxypeptidase (murein5px4p) (periplasm) (MLDCP1App), EC 3.4.17.13
   H2O + Two disacharide linked murein units, pentapeptide crosslinked tetrapeptide (A2pm->D-ala) (middle of chain) -> D-Alanyl-D-alanine + Two disacharide linked murein units, tripeptide crosslinked tetrapeptide (A2pm->D-ala) (middle of chain)  (periplasm)
   MetaNetX MNXR143237

6. Murein crosslinking transpeptidase 1B:(A2pm->A2pm) (periplasm) (MCTP1Bpp)
   Two linked disacharide pentapeptide murein units (uncrosslinked, middle of chain) -> D-Alanyl-D-alanine + Two disacharide linked murein units, pentapeptide corsslinked tripeptide (A2pm->A2pm) (middle of chain)  (periplasm)
   Genes: k141_1_163 or k141_1_286 or k141_8_9
   MetaNetX MNXR143204